Cardiolipin Biosynthesis CL(16:0/a-17:0/i-18:0/21:0) (SMP0208454)

Organism: Homo sapiens
Category: Metabolite Pathway / Metabolic

Description:
Cardiolipin (CL) is an important component of the inner mitochondrial membrane where it constitutes about 20% of the total lipid composition. It is essential for the optimal function of numerous enzymes that are involved in mitochondrial energy metabolism (Wikipedia). Cardiolipin biosynthesis occurs mainly in the mitochondria, but there also exists an alternative synthesis route for CDP-diacylglycerol that takes place in the endoplasmic reticulum. This second route may supplement this pathway. All membrane-localized enzymes are coloured dark green in the image. First, dihydroxyacetone phosphate (or glycerone phosphate) from glycolysis is used by the cytosolic enzyme glycerol-3-phosphate dehydrogenase [NAD(+)] to synthesize sn-glycerol 3-phosphate. Second, the mitochondrial outer membrane enzyme glycerol-3-phosphate acyltransferase esterifies an acyl-group to the sn-1 position of sn-glycerol 3-phosphate to form 1-acyl-sn-glycerol 3-phosphate (lysophosphatidic acid or LPA). Third, the enzyme 1-acyl-sn-glycerol-3-phosphate acyltransferase converts LPA into phosphatidic acid (PA or 1,2-diacyl-sn-glycerol 3-phosphate) by esterifying an acyl-group to the sn-2 position of the glycerol backbone. PA is then transferred to the inner mitochondrial membrane to continue cardiolipin synthesis. Fourth, magnesium-dependent phosphatidate cytidylyltransferase catalyzes the conversion of PA into CDP-diacylglycerol. Fifth, CDP-diacylglycerol--glycerol-3-phosphate 3-phosphatidyltransferase synthesizes phosphatidylglycerophosphate (PGP). Sixth, phosphatidylglycerophosphatase and protein-tyrosine phosphatase dephosphorylates PGP to form phosphatidylglycerol (PG). Last, cardiolipin synthase catalyzes the synthesis of cardiolipin by transferring a phosphatidyl group from a second CDP-diacylglycerol to PG. It requires a divalent metal cation cofactor.

References:
PMID 16678169, PMID 21173190, PMID 22409430, PMID 16460752, PMID 24549054, PMID 7772607, PMID 14702039, PMID 17974005